Recon 2.2 (macsbio/efmviz), a genome-scale metabolic model of an organism or community that the file does not name: subsystems with one or two reactions

Stilbene, coumarine and lignin synthesis
- 2-(beta-D-glucosyloxy)-cis-cinnamic acid → cis-2-coumarate + D-glucopyranose in the cytoplasm. beta-D-Glucosyl-2-coumarinate glucohydrolase (EC 3.2.1.21), no gene assigned.
- 2 trans-4-coumarate → 2 trans-caffeate in the cytoplasm. 4-Coumarate:oxygen oxidoreductase (EC 1.14.18.1), encoded by HGNC:12442.